AGORA2 Yersinia enterocolitica subsp palearctica 105 5Rr: Pentose phosphate pathway
Organism: Yersinia enterocolitica subsp palearctica 105 5Rr
28 reactions and 39 genes.

reaction | equation | compartment | EC | gene rule | PMID
5-dehydro-D-gluconate reductase | 5-Dehydro-D-gluconate + H+ + NADPH ⇌ D-gluconate + NADP+ | cytosol | 1.1.1.69 | YE105_RS14485 or WP_013650174.1 | -
gluconokinase | ATP + D-gluconate → 6-Phospho-D-gluconate + ADP + H+ | cytosol | 2.7.1.12 | (YE105_RS14490 or YE105_RS19550) or (YE105_RS14490 or YE105_RS19550) | -
6-phosphogluconate dehydratase | 6-Phospho-D-gluconate → 2-Dehydro-3-deoxy-D-gluconate 6-phosphate + H2O | cytosol | 4.2.1.12 | 994476.3.2989_2.peg | -
2-dehydro-3-deoxy-D-gluconate-6-phosphate | 2-Dehydro-3-deoxy-D-gluconate 6-phosphate ⇌ Glyceraldehyde 3-phosphate + Pyruvate | cytosol | 4.1.2.14 | 994476.3.2052_1.peg | -
2-Deoxy-D-ribose-5-phosphate acetaldehyde-lyase | 2-deoxy-D-ribose 5-phosphate(2-) ⇌ Acetaldehyde + Glyceraldehyde 3-phosphate | cytosol | 4.1.2.4 | YE105_RS03090 or YE105_RS13895 | -
Transaldolase | Glyceraldehyde 3-phosphate + Sedoheptulose 7-phosphate ⇌ D-Erythrose 4-phosphate + D-Fructose 6-phosphate | cytosol | 2.2.1.2 | 994476.3.638_41.peg | -
Sedoheptulose 1,7-bisphosphate D-glyceraldehyde-3-phosphate-lyase | Sedoheptulose 1,7-bisphosphate ⇌ Dihydroxyacetone phosphate + D-Erythrose 4-phosphate | cytosol | 4.1.2.13 | YE105_RS16720 | -
Transketolase | D-Erythrose 4-phosphate + D-xylulose 5-phosphate(2-) ⇌ D-Fructose 6-phosphate + Glyceraldehyde 3-phosphate | cytosol | 2.2.1.1 | 994476.3.3471_42.peg | -
D-xylulose-5-phosphate:thiamin diphosphate glycolaldehydetransferase | H+ + Thiamine diphosphate + D-xylulose 5-phosphate(2-) ⇌ alpha,beta-Dihydroxyethyl-ThDP + Glyceraldehyde 3-phosphate | cytosol | - | WP_005163551.1 | -
Transketolase | alpha-D-Ribose 5-phosphate + D-xylulose 5-phosphate(2-) ⇌ Glyceraldehyde 3-phosphate + Sedoheptulose 7-phosphate | cytosol | 2.2.1.1 | 994476.3.3471_42.peg | -
ATPSedoheptulose 7-phosphate 1-phosphotransferase | ATP + Sedoheptulose 7-phosphate → ADP + H+ + Sedoheptulose 1,7-bisphosphate | cytosol | 2.7.1.11 | YE105_RS00480 or WP_005165334.1 | -
Phosphogluconate Dehydrogenase | 6-Phospho-D-gluconate + NADP+ → CO2 + NADPH + D-ribulose 5-phosphate(2-) | cytosol | 1.1.1.351, 1.1.1.44 | 994476.3.1607_18.peg | -
Ribulose 5-Phosphate 3-Epimerase | D-ribulose 5-phosphate(2-) ⇌ D-xylulose 5-phosphate(2-) | cytosol | 5.1.3.1 | WP_005159708.1 or YE105_RS19280 | -
Ribose-5-Phosphate Isomerase | alpha-D-Ribose 5-phosphate ⇌ D-ribulose 5-phosphate(2-) | cytosol | 5.3.1.6 | - | -
Deoxyribokinase | ATP + 2-deoxy-D-ribose → 2-deoxy-D-ribose 5-phosphate(2-) + ADP + H+ | cytosol | 2.7.1.15 | WP_005160891.1 or WP_005161217.1 or YE105_RS11160 or YE105_RS00060 | -
2-Deoxy-D-Ribose 1-Phosphate 1, 5-Phosphomutase Ec:5.4.2.7 | 2-Deoxy-D-ribose 1-phosphate ⇌ 2-deoxy-D-ribose 5-phosphate(2-) | cytosol | 5.4.2.7 | (WP_032904363.1 or WP_013649457.1 or YE105_RS03100) or YE105_RS02060 | -
glucose 6-phosphate dehydrogenase | D-Glucose 6-phosphate + NADP+ → 6-phospho-D-glucono-1,5-lactone + H+ + NADPH | cytosol | - | YE105_RS10090 or WP_005163030.1 | -
6-Phosphogluconolactonase | 6-phospho-D-glucono-1,5-lactone + H2O → 6-Phospho-D-gluconate + H+ | cytosol | 3.1.1.31 | 994476.3.1459_32.peg | -
Glucose dehydrogenase (ubiquinone-8 as acceptor), periplasmatic | D-glucose [periplasm] + H2O [periplasm] + Ubiquinone-8 [cytosol] → D-gluconate [periplasm] + H+ [periplasm] + Ubiquinol-8 [cytosol] | several | - | - | -
beta-D-Glucose:NAD+ 1-oxoreductase | beta D-glucose + NAD+ ⇌ Gluconolactone + H+ + NADH | cytosol | 1.1.1.47 | 994476.3.1509_16.peg or 994476.3.952_16.peg | -
beta-D-Glucose:NADP+ 1-oxoreductase | beta D-glucose + NADP+ ⇌ Gluconolactone + H+ + NADPH | cytosol | 1.1.1.47 | 994476.3.1509_16.peg or 994476.3.952_16.peg | -
ATP:Sedoheptulose 1-Phosphotransferase | Sedoheptulose + ATP ⇌ Sedoheptulose 1-phosphate + ADP + H+ | cytosol | 2.7.1.3 | YE105_RS01490 | -
Phosphopentomutase | alpha-D-Ribose 1-phosphate ⇌ alpha-D-Ribose 5-phosphate | cytosol | 5.4.2.-, 5.4.2.2, 5.4.2.7 | (YE105_RS03100 or WP_032904363.1 or WP_013649457.1) or YE105_RS02060 | -
Phosphoribosylpyrophosphate Synthetase | ATP + alpha-D-Ribose 5-phosphate ⇌ AMP + H+ + 5-Phospho-alpha-D-ribose 1-diphosphate | cytosol | 2.7.6.1 | (YE105_RS09635 or WP_004390739.1) or WP_005164102.1 | -
Ribokinase | ATP + D-ribose → ADP + H+ + alpha-D-Ribose 5-phosphate | cytosol | 2.7.1.15 | WP_005160891.1 or WP_005161217.1 or YE105_RS11160 or YE105_RS00060 | -
D-Ribulokinase | ATP + D-ribulose → ADP + H+ + D-ribulose 5-phosphate(2-) | cytosol | 2.7.1.47 | (WP_005164785.1 or YE105_RS11635) or (WP_013650383.1 or YE105_RS17090) | -
L-ribulokinase (L-ribulose) | ATP + L-Ribulose → ADP + H+ + L-Ribulose 5-phosphate | cytosol | 2.7.1.16 | WP_005164785.1 or YE105_RS11635 | -
Xylulokinase | ATP + D-xylulose → ADP + H+ + D-xylulose 5-phosphate(2-) | cytosol | 2.7.1.17 | YE105_RS20090 | -